Cardiolipin Biosynthesis CL(i-13:0/14:0/i-14:0/a-15:0) (SMP0231509)

Organism: Homo sapiens
Category: Metabolite Pathway / Metabolic

Description
Cardiolipin (CL) is an important component of the inner mitochondrial membrane where it constitutes about 20% of the total lipid composition. It is essential for the optimal function of numerous enzymes that are involved in mitochondrial energy metabolism (Wikipedia). Cardiolipin biosynthesis occurs mainly in the mitochondria, but there also exists an alternative synthesis route for CDP-diacylglycerol that takes place in the endoplasmic reticulum. This second route may supplement this pathway. All membrane-localized enzymes are coloured dark green in the image. First, dihydroxyacetone phosphate (or glycerone phosphate) from glycolysis is used by the cytosolic enzyme glycerol-3-phosphate dehydrogenase [NAD(+)] to synthesize sn-glycerol 3-phosphate. Second, the mitochondrial outer membrane enzyme glycerol-3-phosphate acyltransferase esterifies an acyl-group to the sn-1 position of sn-glycerol 3-phosphate to form 1-acyl-sn-glycerol 3-phosphate (lysophosphatidic acid or LPA). Third, the enzyme 1-acyl-sn-glycerol-3-phosphate acyltransferase converts LPA into phosphatidic acid (PA or 1,2-diacyl-sn-glycerol 3-phosphate) by esterifying an acyl-group to the sn-2 position of the glycerol backbone. PA is then transferred to the inner mitochondrial membrane to continue cardiolipin synthesis. Fourth, magnesium-dependent phosphatidate cytidylyltransferase catalyzes the conversion of PA into CDP-diacylglycerol. Fifth, CDP-diacylglycerol--glycerol-3-phosphate 3-phosphatidyltransferase synthesizes phosphatidylglycerophosphate (PGP). Sixth, phosphatidylglycerophosphatase and protein-tyrosine phosphatase dephosphorylates PGP to form phosphatidylglycerol (PG). Last, cardiolipin synthase catalyzes the synthesis of cardiolipin by transferring a phosphatidyl group from a second CDP-diacylglycerol to PG. It requires a divalent metal cation cofactor.

Reactions among these elements
1. Dihydroxyacetone phosphate + NADH => Glycerol 3-phosphate + NAD; catalyst: Glycerol-3-phosphate dehydrogenase [NAD(+)], cytoplasmic (GPD1)
2. Isotridecanoyl-CoA + Glycerol 3-phosphate => Coenzyme A + LysoPA(i-13:0/0:0); catalyst: Glycerol-3-phosphate acyltransferase (GPAM)

Proteins
Glycerol-3-phosphate dehydrogenase [NAD(+)], cytoplasmic (GPD1, P21695); 1-Acyl-sn-glycerol-3-phosphate acyltransferase epsilon (AGPAT5, Q9NUQ2); Phosphatidate cytidylyltransferase 2 (CDS2, O95674); CDP-diacylglycerol--glycerol-3-phosphate 3-phosphatidyltransferase, mitochondrial (PGS1, Q32NB8); Phosphatidylglycerophosphatase and protein-tyrosine phosphatase 1 (PTPMT1, Q8WUK0); Cardiolipin synthase (CRLS1, Q9UJA2); Glycerol-3-phosphate acyltransferase

Genes in the diagram
GPAM

Metabolites
CDP-DG(i-14:0/a-15:0); Coenzyme A; Cytidine monophosphate; Cytidine triphosphate; Dihydroxyacetone phosphate; Glycerol 3-phosphate; Hydrogen Ion; Isotridecanoyl-CoA; LysoPA(i-13:0/0:0); NAD; NADH; PG(16:0/16:0); Phosphate; Pyrophosphate; Tetradecanoyl-CoA ; Water

References
PMID 16678169, PMID 21173190, PMID 22409430, PMID 16460752, PMID 24549054, PMID 7772607, PMID 14702039, PMID 17974005